bisabolene biosynthesis (engineered) in an organism or community that the file does not name
Subsystem of C_acetobutylicum (DriesClose/Validation-PaRMMoSaHN), a genome-scale metabolic model of an organism or community that the file does not name. It holds 4 reactions and 1 gene.

reaction | equation | compartment | EC | gene rule | PMID
Isopentenyl-diphosphate delta3-delta2-isomerase | Isopentenyldiphosphate <-> DMAPP | cytosol | 5.3.3.2 | - | -
Dimethylallyl-diphosphate:isopentenyl-diphosphate | Isopentenyldiphosphate + DMAPP <-> PPi + H+ + Geranyldiphosphate | cytosol | 2.5.1.1 | BCPNCO_10685 | -
Geranyl-diphosphate:isopentenyl-diphosphate geranyltrans-transferase | Isopentenyldiphosphate + Geranyldiphosphate -> PPi + H+ + Farnesyldiphosphate | cytosol | 2.5.1.10 | BCPNCO_10685 | -
Isopentenyl phosphate isomerase | Isopentenyl phosphate <-> DMAP | cytosol | 5.3.3.2 | - | -